Glycerolipid metabolism in Limosilactobacillus reuteri
Subsystem of Lactobacillus reuteri strain KLR3002 (Tjmoutinho/Lactobacillus), a genome-scale metabolic model of Limosilactobacillus reuteri. It holds 4 reactions and 7 genes.
The model file names no subsystems; reactions are grouped by the subsystem or pathway that their identifiers have in BiGG, VMH, KEGG or MetaCyc, so a group may be only a fragment of its pathway.

- NAD + Glycerol <=> NADH + H+ + Glycerone in the cytosol. glycerol:NAD+ 2-oxidoreductase (EC 1.1.1.6), encoded by 1598_._299_._peg_._749 or 1598_._299_._peg_._749.
- ATP + Glycerol <=> ADP + H+ + Glycerol-3-phosphate in the cytosol. ATP:glycerol 3-phosphotransferase (EC 2.7.1.30), encoded by 1598_._299_._peg_._1694.
- NAD + Glycerol <=> NADH + H+ + D-Glyceraldehyde in the cytosol. Glycerol:NAD+ oxidoreductase (EC 1.1.1.-, 1.1.1.1, 1.1.1.21), encoded by 1598_._299_._peg_._1251 or 1598_._299_._peg_._1625 or 1598_._299_._peg_._1664 or 1598_._299_._peg_._726.
- NAD + 1,3-Propanediol <=> NADH + H+ + 3-Hydroxypropanal in the cytosol. propane-1,3-diol:NAD+ 1-oxidoreductase (EC 1.1.1.202), encoded by 1598_._299_._peg_._1051 or 1598_._299_._peg_._1051.

Genes: 1598_._299_._peg_._749, 1598_._299_._peg_._1694, 1598_._299_._peg_._1251, 1598_._299_._peg_._1625, 1598_._299_._peg_._1664, 1598_._299_._peg_._726, 1598_._299_._peg_._1051